A KEGG organism pathway
Organism: Tropheryma whipplei TW08/27 (Prokaryotes > Bacteria > Actinomycetota > Tropheryma)
Genes are placed on KEGG's reference pathway by orthology. The organism may not use every step.

## Reaction sequence 1
(1) beta-D-Glucose 6-phosphate => D-Glucono-1,5-lactone 6-phosphate. beta-D-Glucose 6-phosphate + NADP+ <=> D-Glucono-1,5-lactone 6-phosphate + NADPH + H+ (R02736, EC 1.1.1.363, 1.1.1.49). Catalysed by glucose-6-phosphate 1-dehydrogenase: zwf (TW428). Alternatively: beta-D-Glucose 6-phosphate + NAD+ <=> D-Glucono-1,5-lactone 6-phosphate + NADH + H+ (R10907, EC 1.1.1.363). Catalysed by glucose-6-phosphate 1-dehydrogenase: zwf.
(2) D-Glucono-1,5-lactone 6-phosphate => 6-Phospho-D-gluconate. D-Glucono-1,5-lactone 6-phosphate + H2O <=> 6-Phospho-D-gluconate (R02035, EC 3.1.1.31). Catalysed by 6-phosphogluconolactonase: pgl (TW464).
(3) 6-Phospho-D-gluconate => D-Ribulose 5-phosphate. 6-Phospho-D-gluconate + NADP+ <=> D-Ribulose 5-phosphate + CO2 + NADPH + H+ (R01528, EC 1.1.1.44). Catalysed by 6-phosphogluconate dehydrogenase: gnd (TW272). Alternatively: 6-Phospho-D-gluconate + NAD+ <=> D-Ribulose 5-phosphate + CO2 + NADH + H+ (R10221, EC 1.1.1.343). Catalysed by 6-phosphogluconate dehydrogenase: gnd.
(4) D-Ribulose 5-phosphate <=> D-Xylulose 5-phosphate (R01529, EC 5.1.3.1). Catalysed by ribulose-phosphate 3-epimerase: rpe (TW413).
(5) From the product of step 3: D-Ribulose 5-phosphate <=> D-Ribose 5-phosphate. D-Ribose 5-phosphate <=> D-Ribulose 5-phosphate (R01056, EC 5.3.1.6). Catalysed by ribose 5-phosphate isomerase B: rpiB (TW373).
(6) D-Ribose 5-phosphate + D-Xylulose 5-phosphate <=> Sedoheptulose 7-phosphate + D-Glyceraldehyde 3-phosphate. Sedoheptulose 7-phosphate + D-Glyceraldehyde 3-phosphate <=> D-Ribose 5-phosphate + D-Xylulose 5-phosphate (R01641, EC 2.2.1.1). Catalysed by transketolase: tkt (TW431).
(7) Sedoheptulose 7-phosphate + D-Glyceraldehyde 3-phosphate <=> D-Erythrose 4-phosphate + D-Fructose 6-phosphate (R08575, EC 2.2.1.2). Catalysed by transaldolase: tal (TW430).
(8) D-Erythrose 4-phosphate + D-Xylulose 5-phosphate <=> D-Fructose 6-phosphate + D-Glyceraldehyde 3-phosphate. D-Fructose 6-phosphate + D-Glyceraldehyde 3-phosphate <=> D-Erythrose 4-phosphate + D-Xylulose 5-phosphate (R01067, EC 2.2.1.1). Catalysed by transketolase: tkt.
(9) D-Fructose 6-phosphate <=> alpha-D-Glucose 6-phosphate. alpha-D-Glucose 6-phosphate <=> D-Fructose 6-phosphate (R13199, EC 5.3.1.9). Catalysed by glucose-6-phosphate isomerase: pgi (TW429).
(10) alpha-D-Glucose 6-phosphate <=> beta-D-Glucose 6-phosphate (R02739, EC 5.3.1.9). Catalysed by glucose-6-phosphate isomerase: pgi.

## Further reactions
* D-Ribose 5-phosphate <=> 5-Phospho-alpha-D-ribose 1-diphosphate. ATP + D-Ribose 5-phosphate <=> AMP + 5-Phospho-alpha-D-ribose 1-diphosphate (R01049, EC 2.7.6.1). Catalysed by ribose-phosphate pyrophosphokinase: prsA (TW585).
* 2-Dehydro-3-deoxy-D-gluconate => 2-Dehydro-3-deoxy-6-phospho-D-gluconate. ATP + 2-Dehydro-3-deoxy-D-gluconate <=> ADP + 2-Dehydro-3-deoxy-6-phospho-D-gluconate (R01541, EC 2.7.1.45). Catalysed by 2-dehydro-3-deoxygluconokinase: TW668.
* alpha-D-Glucose 6-phosphate <=> beta-D-Fructose 6-phosphate (R02740, EC 5.3.1.9). Catalysed by glucose-6-phosphate isomerase: pgi.

The pathway described above: Pentose phosphate pathway - Tropheryma whipplei TW08/27
KEGG pathway tws00030
Class: Metabolism > Carbohydrate metabolism

## Modules complete in this genome
* Pentose phosphate pathway (Pentose phosphate cycle) (M00004)
* PRPP biosynthesis, ribose-5P => PRPP (M00005)
* Pentose phosphate pathway, oxidative phase, glucose-6P => ribulose-5P (M00006)
* Pentose phosphate pathway, non-oxidative phase, fructose-6P => ribose-5P (M00007)
